Thiamine metabolism in Legionella pneumophila (strain Paris)
Subsystem of Path2Models BMID000000140605, a genome-scale metabolic model of Legionella pneumophila (strain Paris). It holds 10 reactions and 6 genes.
The model assigns no subsystems; reactions are grouped by the KEGG pathway of their KEGG reaction, so a group may be only a fragment of its pathway. Arrows are two-way because the pipeline did not curate directions.

1. ATP:thiamine-diphosphate phosphotransferase, EC 2.7.4.15, 2.7.6.2
   Thiamin triphosphate + ADP <-> ATP + Thiamine diphosphate  (intracellular)
   Genes: lpp2564
   KEGG R00616

2. ATP:thiamin-phosphate phosphotransferase, EC 2.7.4.16
   ATP + thiamine(1+) monophosphate(2-) <-> ADP + Thiamine diphosphate  (intracellular)
   Genes: lpp0794
   KEGG R00617

3. ATP:thiamine diphosphotransferase, EC 2.7.6.2
   H(+) + AMP + Thiamine diphosphate <-> ATP + Thiamine  (intracellular)
   Genes: lpp2564
   KEGG R00619

4. Thiamin diphosphate phosphohydrolase, EC 3.6.1.15
   H2O + Thiamine diphosphate <-> H(+) + thiamine(1+) monophosphate(2-) + phosphate  (intracellular)
   Genes: lpp0794
   KEGG R00615

5. 2-methyl-4-amino-5-hydroxymethylpyrimidine-diphosphate:4-methyl-5-(2-phosphoethyl)-thiazole 2-methyl-4-aminopyridine-5-methenyltransferase, EC 2.5.1.3
   H(+) + 2-Methyl-4-amino-5-hydroxymethylpyrimidine diphosphate + 4-methyl-5-(2-phosphonatooxyethyl)thiazole(2-) <-> diphosphate(3-) + thiamine(1+) monophosphate(2-)  (intracellular)
   Genes: lpp1526
   KEGG R03223

6. Thiamin-triphosphate phosphohydrolase, EC 3.6.1.28
   Thiamin triphosphate + H2O <-> H(+) + Thiamine diphosphate + phosphate  (intracellular)
   Genes: lpp2564
   KEGG R00618

7. glycine oxidase, EC 1.4.3.19
   2-iminoacetate <-> glycine  (intracellular)
   Genes: lpp1523
   KEGG R07463

8. L-cysteine:[ThiI] sulfurtransferase, EC 2.8.1.7
   L-cysteine zwitterion + [Enzyme]-cysteine <-> L-alanine zwitterion + [Enzyme]-S-sulfanylcysteine  (intracellular)
   Genes: lpp0655 or lpp1710
   KEGG R07460

9. ATP:4-amino-2-methyl-5-phosphomethylpyrimidine phosphotransferase, EC 2.7.4.7
   2-Methyl-4-amino-5-hydroxymethylpyrimidine diphosphate + ADP <-> ATP + 4-amino-2-methyl-5-phosphonatomethylpyrimidine(2-)  (intracellular)
   Genes: lpp1526
   KEGG R04509

10. ATP:4-amino-5-hydroxymethyl-2-methylpyrimidine 5-phosphotransferase, EC 2.7.1.49
   H(+) + ADP + 4-amino-2-methyl-5-phosphonatomethylpyrimidine(2-) <-> ATP + 4-amino-5-hydroxymethyl-2-methylpyrimidine  (intracellular)
   Genes: lpp1526
   KEGG R03471